One subsystem of Cecum.out.p_ctg.gfa.seq.fa.len.linear.fa.bin.852 (ParkinsonLab/ChickenGIT_modeling), a genome-scale metabolic model of an organism or community that the file does not name: 3 reactions and 8 genes.

reaction | equation | compartment | EC | gene rule | PMID
ATP phosphohydrolase (protein-secreting) | H2O + ATP => ADP + Phosphate + H+ | cytosol | 7.1.2.2, 3.6.3.14 | (sequence_2_272989_274431 and sequence_2_275389_276771) or sequence_2_383172_383762 or sequence_2_597369_595606 or sequence_3_84437_83724 or sequence_3_90634_92346 or sequence_5_17163_18941 or sequence_9_80205_78724 | -
F(1)-ATPase | ADP [cytosol] + Phosphate [cytosol] + 4 H+ [extracellular space] => H2O [cytosol] + ATP [cytosol] + 3 H+ [cytosol] | several | 7.1.2.2, 3.6.3.14 | sequence_2_272989_274431 and sequence_2_275389_276771 | -
ATP synthase (three protons for one ATP) | H2O [cytosol] + ATP [cytosol] + 2 H+ [cytosol] => ADP [cytosol] + Phosphate [cytosol] + 3 H+ [extracellular space] | several | 7.1.2.2, 3.6.3.14 | sequence_2_272989_274431 and sequence_2_275389_276771 | -

Subsystem: ATP biosynthesis